One subsystem of Path2Models BMID000000140781, a genome-scale metabolic model of Desulfobacterium autotrophicum (strain ATCC 43914 / DSM 3382 / HRM2): 30 reactions and 46 genes.
The model assigns no subsystems; reactions are grouped by the KEGG pathway of their KEGG reaction, so a group may be only a fragment of its pathway. Arrows are two-way because the pipeline did not curate directions.

1. CDP-diacylglycerol:L-serine 3-phosphatidyltransferase, EC 2.7.8.8
   H(+) + CMP + 3-sn-phosphatidyl-L-serine <=> a CDP-diacylglycerol + L-serine  (intracellular)
   Genes: HRM2_45410 or MetaCyc_GHLR_4538_MONOMER

2. CTP:phosphatidate cytidyltransferase, EC 2.7.7.41
   H(+) + diphosphate(3-) + a CDP-diacylglycerol <=> H(+) + a 1,2-diacylglycerol-3-phosphate + CTP(3-)  (intracellular)
   Genes: HRM2_17150 or MetaCyc_GHLR_1715_MONOMER

3. acyl-CoA:1-acyl-sn-glycerol-3-phosphate 2-O-acyltransferase, EC 2.3.1.51
   a 1,2-diacylglycerol-3-phosphate + CoA <=> 1-acyl-sn-glycerol 3-phosphate + acyl-CoA  (intracellular)
   Genes: HRM2_32570 or MetaCyc_GHLR_3255_MONOMER

4. acyl-CoA:sn-glycerol-3-phosphate 1-O-acyltransferase, EC 2.3.1.15
   CoA + 1-acyl-sn-glycerol 3-phosphate <=> acyl-CoA + sn-glycerol 3-phosphate(2-)  (intracellular)
   Genes: HRM2_24710 or MetaCyc_GHLR_2231_MONOMER or MetaCyc_GHLR_2470_MONOMER

5. sn-Glycero-3-phosphoethanolamine glycerophosphohydrolase, EC 3.1.4.2, 3.1.4.46
   H2O + sn-glycero-3-phosphoethanolamine zwitterion <=> H(+) + ethanolamine + sn-glycerol 3-phosphate(2-)  (intracellular)
   Genes: HRM2_19000 or HRM2_42800

6. ethanolamine ammonia-lyase (acetaldehyde-forming), EC 4.3.1.7
   NH4(+) + acetaldehyde <=> ethanolamine  (intracellular)
   Genes: HRM2_03550 or HRM2_03560 or MetaCyc_GHLR_355_MONOMER or MetaCyc_GHLR_356_MONOMER

7. L-1-phosphatidylethanolamine:L-serine phosphatidyltransferase, EC 2.7.8.29
   ethanolamine + 3-sn-phosphatidyl-L-serine <=> sn-glycero-3-phosphoethanolamine zwitterion + L-serine  (intracellular)
   Genes: HRM2_01900 or HRM2_30380 or HRM2_45040

8. Phosphatidylethanolamine 2-acylhydrolase, EC 3.1.1.4
   H2O + sn-glycero-3-phosphoethanolamine zwitterion <=> H(+) + fatty acid anion + 1-acyl-sn-glycero-3-phosphoethanolamine  (intracellular)
   Genes: HRM2_10340

9. Phosphatidylcholine 1-acylhydrolase, EC 3.1.1.32
   H(+) + 2-acylglycerophosphocholine + fatty acid anion <=> H(+) + a 1,2-diacyl-sn-glycero-3-phosphocholine + H2O  (intracellular)
   Genes: HRM2_10340 or MetaCyc_GHLR_1034_MONOMER

10. Phosphatidylcholine 2-acylhydrolase, EC 3.1.1.4
   H(+) + fatty acid anion + 1-acylglycerophosphocholine <=> H(+) + a 1,2-diacyl-sn-glycero-3-phosphocholine + H2O  (intracellular)
   Genes: HRM2_10340

11. Phosphatidylserine 1-acylhydrolase, EC 3.1.1.32
   H2O + 3-sn-phosphatidyl-L-serine <=> 2-acyl-sn-glycero-3-phosphoserine + fatty acid anion  (intracellular)
   Genes: HRM2_10340

12. Phosphatidylethanolamine 1-acylhydrolase, EC 3.1.1.32
   H2O + sn-glycero-3-phosphoethanolamine zwitterion <=> H(+) + fatty acid anion + 2-acyl-sn-glycero-3-phosphoethanolamine  (intracellular)
   Genes: HRM2_10340 or MetaCyc_GHLR_1034_MONOMER

13. 1-Acyl-sn-glycero-3-phosphoethanolamine aldehydohydrolase, EC 3.1.1.5
   H2O + 1-acyl-sn-glycero-3-phosphoethanolamine <=> H(+) + sn-glycero-3-phosphoethanolamine zwitterion + fatty acid anion  (intracellular)
   Genes: HRM2_17650

14. L-2-Lysophosphatidylethanolamine aldehydohydrolase, EC 3.1.1.5
   H2O + 2-acyl-sn-glycero-3-phosphoethanolamine <=> sn-glycero-3-phosphoethanolamine zwitterion + fatty acid anion  (intracellular)
   Genes: HRM2_17650

15. R02744, EC 3.1.1.5
   H2O + 2-acylglycerophosphocholine <=> H(+) + L-alpha-glycerophosphocholine + fatty acid anion  (intracellular)
   Genes: HRM2_17650 or MetaCyc_GHLR_641_MONOMER or MetaCyc_GHLR_1764_MONOMER

16. 1-Acyl-sn-glycero-3-phosphocholine acylhydrolase, EC 3.1.1.4, 3.1.1.5
   H2O + 1-acylglycerophosphocholine <=> L-alpha-glycerophosphocholine + fatty acid anion  (intracellular)
   Genes: HRM2_17650

17. sn-Glycero-3-phosphocholine glycerophosphohydrolase, EC 3.1.4.2, 3.1.4.46
   H2O + L-alpha-glycerophosphocholine <=> H(+) + sn-glycerol 3-phosphate(2-) + choline  (intracellular)
   Genes: HRM2_19000 or HRM2_42800

18. sn-Glycerol-3-phosphate:NAD+ 2-oxidoreductase, EC 1.1.1.261, 1.1.1.8, 1.1.1.94
   H(+) + NADH(2-) + glycerone phosphate <=> sn-glycerol 3-phosphate(2-) + NAD(+)  (intracellular)
   Genes: HRM2_11980

19. sn-Glycerol-3-phosphate:NADP+ 2-oxidoreductase, EC 1.1.1.261, 1.1.1.94
   H(+) + NADPH + glycerone phosphate <=> NADP(+) + sn-glycerol 3-phosphate(2-)  (intracellular)
   Genes: HRM2_11980 or MetaCyc_GHLR_1065_MONOMER or MetaCyc_GHLR_1198_MONOMER

20. sn-Glycerol-3-phosphate:(acceptor) 2-oxidoreductase, EC 1.1.5.3, 1.1.99.5
   H(+) + sn-glycerol 3-phosphate(2-) + FAD <=> H(+) + FADH2 + glycerone phosphate  (intracellular)
   Genes: HRM2_03210 or HRM2_03220 or HRM2_07760 or HRM2_07770 or HRM2_14090 or HRM2_22630 or HRM2_42310 or HRM2_42320

21. Phosphatidylglycerophosphate phosphohydrolase, EC 3.1.3.27
   H2O + 3-(3-sn-phosphatidyl)-sn-glycerol 1-phosphate <=> sn-glycerol 3-phosphate(2-) + phosphate  (intracellular)
   Genes: HRM2_27350 or MetaCyc_GHLR_2734_MONOMER

22. CDP-diacylglycerol:sn-glycerol-3-phosphate 3-phosphatidyltransferase, EC 2.7.8.5
   H(+) + CMP + 3-(3-sn-phosphatidyl)-sn-glycerol 1-phosphate <=> a CDP-diacylglycerol + sn-glycerol 3-phosphate(2-)  (intracellular)
   Genes: HRM2_27500 or MetaCyc_GHLR_2749_MONOMER

23. CDP-diacylglycerol:phosphatidylglycerol 3-phosphatidyltransferase, EC 2.7.8.-, 2.7.8.5
   H(+) + CMP + a cardiolipin <=> a CDP-diacylglycerol + sn-glycerol 3-phosphate(2-)  (intracellular)
   Genes: HRM2_06130

24. R07390, EC 2.7.8.-
   alditol + a cardiolipin <=> 2 sn-glycerol 3-phosphate(2-)  (intracellular)
   Genes: HRM2_06130

25. CTP:sn-glycerol-3-phosphate cytidylyltransferase, EC 2.7.7.39
   H(+) + diphosphate(3-) + CDP-glycerol(2-) <=> H(+) + CTP(3-) + sn-glycerol 3-phosphate(2-)  (intracellular)
   Genes: MetaCyc_GHLR_1816_MONOMER

26. CTP:choline-phosphate cytidylyltransferase, EC 2.7.7.15
   H(+) + choline phosphate + CTP(3-) <=> H(+) + diphosphate(3-) + CDP-choline(1-)  (intracellular)
   Genes: HRM2_18170

27. CTP:1,2-diacyl-sn-glycerol 3-phosphotransferase, EC 2.7.1.174
   H(+) + a 1,2-diacylglycerol-3-phosphate + CDP <=> 1,2-diacyl-sn-glycerol + CTP(3-)  (intracellular)
   Genes: HRM2_10440

28. ATP:1,2-diacylglycerol 3-phosphotransferase, EC 2.7.1.107
   H(+) + a 1,2-diacylglycerol-3-phosphate + ADP <=> ATP + 1,2-diacyl-sn-glycerol  (intracellular)
   Genes: HRM2_10440 or MetaCyc_GHLR_1044_MONOMER

29. 1,2-diacyl-sn-glycerol 3-phosphate phosphohydrolase, EC 3.1.3.4, 3.1.3.81
   1,2-diacyl-sn-glycerol + phosphate <=> a 1,2-diacylglycerol-3-phosphate + H2O  (intracellular)
   Genes: HRM2_10440

30. Phsophatidyl-L-serine carboxy-lyase, EC 4.1.1.65
   H(+) + 3-sn-phosphatidyl-L-serine <=> CO(2) + sn-glycero-3-phosphoethanolamine zwitterion  (intracellular)
   Genes: HRM2_01900 or HRM2_30380 or HRM2_45040 or MetaCyc_GHLR_190_MONOMER or MetaCyc_GHLR_3036_MONOMER or MetaCyc_GHLR_4501_MONOMER

Genes: HRM2_45410, MetaCyc_GHLR_4538_MONOMER, HRM2_32570, MetaCyc_GHLR_3255_MONOMER, HRM2_24710, MetaCyc_GHLR_2231_MONOMER, MetaCyc_GHLR_2470_MONOMER, HRM2_10440, MetaCyc_GHLR_1044_MONOMER, HRM2_18170, HRM2_10340, MetaCyc_GHLR_1034_MONOMER, HRM2_19000, HRM2_42800, HRM2_11980, MetaCyc_GHLR_1065_MONOMER, MetaCyc_GHLR_1198_MONOMER, HRM2_03210, HRM2_03220, HRM2_07760, HRM2_07770, HRM2_14090, HRM2_22630, HRM2_42310, HRM2_42320, HRM2_03550, HRM2_03560, MetaCyc_GHLR_355_MONOMER, MetaCyc_GHLR_356_MONOMER, HRM2_27350, MetaCyc_GHLR_2734_MONOMER, HRM2_17650, HRM2_17150, MetaCyc_GHLR_1715_MONOMER, MetaCyc_GHLR_641_MONOMER, MetaCyc_GHLR_1764_MONOMER, HRM2_01900, HRM2_30380, HRM2_45040, MetaCyc_GHLR_190_MONOMER, MetaCyc_GHLR_3036_MONOMER, MetaCyc_GHLR_4501_MONOMER, HRM2_27500, MetaCyc_GHLR_2749_MONOMER, HRM2_06130, MetaCyc_GHLR_1816_MONOMER

Subsystem: Glycerophospholipid metabolism